Exchange and demand reactions in Prevotella intermedia
Subsystem of 28131.7 (emmamglass/PATHGENN), a genome-scale metabolic model of Prevotella intermedia. It holds 51 reactions.

Boundary reactions, extracellular, both ways: Na+; Ca2+; L-Histidine; Mg; Thiamin; Nitrate; Deoxycytidine; Pyridoxol; Trithionate; L-Leucine; Co2+; K+; L-Valine; Riboflavin; Nicotinamide; Citrulline; L-Cysteine; L-Methionine; L-Proline; L-Tryptophan; Deoxyadenosine; Phosphate; Folate; PAN; Mn2+; Oxaloacetate; 3-Oxalomalate; Fe2+; L-Phenylalanine; D-Fructose; BIOT; L-Tyrosine; Cl-; H+; Glucose-1-phosphate; Nitrite; Ubiquinol-8; H2O; L-Alanine; L-Arginine; L-Asparagine; L-Aspartate; L-Glutamine; L-Glutamate; Glycine; L-Isoleucine; L-Lysine; L-Serine; L-Threonine; D-Glucose.

Boundary reactions, cytosol, leaves the system: Biomass.